Pathway: Propanoate metabolism - Escherichia coli O78:H11:K80 H10407 (ETEC)
KEGG pathway elh00640
Organism: Escherichia coli O78:H11:K80 H10407 (ETEC) (Prokaryotes > Bacteria > Enterobacteria > Escherichia)
Genes are placed on KEGG's reference pathway by orthology. The organism may not use every step.
Class: Metabolism > Carbohydrate metabolism

Reactions
- Propenoyl-CoA <=> 3-Hydroxypropionyl-CoA. 3-Hydroxypropionyl-CoA <=> Propenoyl-CoA + H2O (R03045, EC 4.2.1.17). Catalysed by enoyl-CoA hydratase: ETEC_1468; 3-hydroxyacyl-CoA dehydrogenase / enoyl-CoA hydratase / 3-hydroxybutyryl-CoA epimerase: ETEC_2476; 3-hydroxyacyl-CoA dehydrogenase / enoyl-CoA hydratase / 3-hydroxybutyryl-CoA epimerase / enoyl-CoA isomerase: ETEC_4121.
- (R)-Methylmalonyl-CoA <=> Succinyl-CoA (R00833, EC 5.4.99.2). Catalysed by methylmalonyl-CoA mutase: ETEC_3109.
- Oxaloacetate + Propanoyl-CoA <=> 2-Methylcitrate. 2-Methylcitrate + CoA <=> Propanoyl-CoA + Oxaloacetate + H2O (R00931, EC 2.3.3.5). Catalysed by 2-methylcitrate synthase: ETEC_0389.
- 2-Methylcitrate => (Z)-But-2-ene-1,2,3-tricarboxylate. 2-Methylcitrate <=> (Z)-But-2-ene-1,2,3-tricarboxylate + H2O (R04424, EC 4.2.1.79). Catalysed by 2-methylcitrate dehydratase: ETEC_0390.
- (Z)-But-2-ene-1,2,3-tricarboxylate <=> (2S,3R)-3-Hydroxybutane-1,2,3-tricarboxylate. (2S,3R)-3-Hydroxybutane-1,2,3-tricarboxylate <=> (Z)-But-2-ene-1,2,3-tricarboxylate + H2O (R04425, EC 4.2.1.99). Catalysed by aconitate hydratase 2 / 2-methylisocitrate dehydratase: ETEC_0114; aconitate hydratase A / 2-methylisocitrate dehydratase: ETEC_1380.
- (2S,3R)-3-Hydroxybutane-1,2,3-tricarboxylate <=> Succinate. (2S,3R)-3-Hydroxybutane-1,2,3-tricarboxylate <=> Pyruvate + Succinate (R00409, EC 4.1.3.30). Catalysed by isocitrate/methylisocitrate lyase: ETEC_4270; methylisocitrate lyase: ETEC_0388.
- Propanoyl-CoA <=> Propionyladenylate. Propionyladenylate + CoA <=> AMP + Propanoyl-CoA (R00926, EC 6.2.1.1, 6.2.1.17). Catalysed by acetyl-CoA synthetase: ETEC_4379; propionyl-CoA synthetase: ETEC_0391.
- Propionyladenylate <=> Propanoate. ATP + Propanoate <=> Diphosphate + Propionyladenylate (R01354, EC 6.2.1.1, 6.2.1.17). Catalysed by acetyl-CoA synthetase: ETEC_4379; propionyl-CoA synthetase: ETEC_0391.
- Propanoyl phosphate <=> Propanoyl-CoA. Propanoyl-CoA + Orthophosphate <=> Propanoyl phosphate + CoA (R00921, EC 2.3.1.8). Catalysed by phosphate acetyltransferase: ETEC_2432.
- Propanoyl-CoA => Succinyl-CoA. Propanoyl-CoA + Succinate <=> Succinyl-CoA + Propanoate (R11773, EC 2.8.3.27). Catalysed by propionyl-CoA:succinyl-CoA transferase: ETEC_3112.
- 2-Oxobutanoate <=> Propanoyl-CoA. 2-Oxobutanoate + CoA <=> Propanoyl-CoA + Formate (R06987, EC 2.3.1.54). Catalysed by formate C-acetyltransferase: ETEC_0971, ETEC_3382.
- Enzyme N6-(dihydrolipoyl)lysine => Enzyme N6-(lipoyl)lysine. Enzyme N6-(dihydrolipoyl)lysine + NAD+ <=> Enzyme N6-(lipoyl)lysine + NADH + H+ (R07618, EC 1.8.1.4). Catalysed by dihydrolipoyl dehydrogenase: ETEC_0112.
- Propanoate <=> Propanoyl-CoA. Acetyl-CoA + Propanoate <=> Acetate + Propanoyl-CoA (R00928, EC 2.8.3.1). Catalysed by propionate CoA-transferase: ETEC_4554.
- Propanoate <=> Propanoyl phosphate. ATP + Propanoate <=> ADP + Propanoyl phosphate (R01353, EC 2.7.2.1, 2.7.2.15). Catalysed by acetate kinase: ETEC_2431; propionate kinase: ETEC_3383.
- Propenoyl-CoA => Propanoyl-CoA. Propanoyl-CoA + NADP+ <=> Propenoyl-CoA + NADPH + H+ (R00919, EC 1.3.1.-). Catalysed by acrylyl-CoA reductase (NADPH): ETEC_3513.
- beta-Alanine <=> 3-Oxopropanoate. beta-Alanine + 2-Oxoglutarate <=> 3-Oxopropanoate + L-Glutamate (R00908, EC 2.6.1.19). Catalysed by 4-aminobutyrate aminotransferase: ETEC_1406; 4-aminobutyrate aminotransferase / (S)-3-amino-2-methylpropionate transaminase / 5-aminovalerate transaminase: ETEC_2859.
- Acetyl-CoA => Malonyl-CoA. ATP + Acetyl-CoA + HCO3- <=> ADP + Orthophosphate + Malonyl-CoA (R00742, EC 6.4.1.2). Catalysed by acetyl-CoA carboxylase, biotin carboxylase subunit: ETEC_3515; acetyl-CoA carboxylase carboxyl transferase subunit alpha: ETEC_0180; acetyl-CoA carboxylase carboxyl transferase subunit beta: ETEC_2452; acetyl-CoA carboxylase biotin carboxyl carrier protein: ETEC_3514.
- (S)-Methylmalonyl-CoA => Propanoyl-CoA. (S)-Methylmalonyl-CoA <=> Propanoyl-CoA + CO2 (R00923, EC 4.1.1.-). Catalysed by methylmalonyl-CoA decarboxylase: ETEC_3111.
- Succinate <=> Succinyl-CoA. ATP + Succinate + CoA <=> ADP + Orthophosphate + Succinyl-CoA (R00405, EC 6.2.1.5). Catalysed by succinyl-CoA synthetase alpha subunit: ETEC_0739; succinyl-CoA synthetase beta subunit: ETEC_0738.
- Glycerone phosphate => Methylglyoxal. Glycerone phosphate <=> Methylglyoxal + Orthophosphate (R01016, EC 4.2.3.3). Catalysed by methylglyoxal synthase: ETEC_1033.
- Methylglyoxal => Hydroxyacetone. Methylglyoxal + NADPH + H+ <=> Hydroxyacetone + NADP+ (R02528, EC 1.1.1.-). Catalysed by NADP-dependent alcohol dehydrogenase: ETEC_3283.
- Hydroxyacetone => Propane-1,2-diol. Propane-1,2-diol + NAD+ <=> Hydroxyacetone + NADH + H+ (R10717, EC 1.1.1.6). Catalysed by glycerol dehydrogenase: ETEC_4214.
- Propane-1,2-diol <=> (S)-Lactaldehyde. Propane-1,2-diol + NAD+ <=> (S)-Lactaldehyde + NADH + H+ (R02257, EC 1.1.1.77). Catalysed by lactaldehyde reductase: ETEC_2989.
- Methylglyoxal => Hydroxyacetone. Methylglyoxal + NADH + H+ <=> Hydroxyacetone + NAD+ (R10718, EC 1.1.1.-). Catalysed by methylglyoxal reductase: ETEC_1803.
- (S)-Lactaldehyde <=> Methylglyoxal. (S)-Lactaldehyde + NAD+ <=> Methylglyoxal + NADH + H+ (R10715, EC 1.1.1.6). Catalysed by glycerol dehydrogenase: ETEC_4214.
- (S)-Lactate <=> Lactoyl-CoA. Lactoyl-CoA + Propanoate <=> (S)-Lactate + Propanoyl-CoA (R01449, EC 2.8.3.1). Catalysed by propionate CoA-transferase: ETEC_4554.

Modules complete in this genome
- Methylcitrate cycle (M00982)
